The Consensus Genome-Scale Metabolic Model of Yeast (hongzhonglu/digital_cell_course): Transport [c, mm]
Organism: Saccharomyces cerevisiae S288C
14 reactions.

- H2O [cytoplasm] ⇌ H2O [mitochondrial membrane]. H2O transport, cytoplasm-mitochondrial membrane, no gene assigned.
- CO2 [cytoplasm] ⇌ CO2 [mitochondrial membrane]. carbon dioxide transport, cytoplasm-mitochondrial membrane, no gene assigned.
- palmitoleoyl-CoA(4-) [cytoplasm] ⇌ palmitoleoyl-CoA(4-) [mitochondrial membrane]. palmitoleoyl-CoA transport, cytoplasm-mitochondrial membrane, no gene assigned.
- oleoyl-CoA [cytoplasm] ⇌ oleoyl-CoA [mitochondrial membrane]. oleoyl-CoA transport, cytoplasm-mitochondrial membrane, no gene assigned.
- diglyceride (1-16:0, 2-16:1) [mitochondrial membrane] ⇌ diglyceride (1-16:0, 2-16:1) [cytoplasm]. diglyceride (1-16:0, 2-16:1) transport, mitochondrial membrane-cytoplasm, no gene assigned.
- diglyceride (1-16:1, 2-16:1) [mitochondrial membrane] ⇌ diglyceride (1-16:1, 2-16:1) [cytoplasm]. diglyceride (1-16:1, 2-16:1) transport, mitochondrial membrane-cytoplasm, no gene assigned.
- diglyceride (1-18:0, 2-16:1) [mitochondrial membrane] ⇌ diglyceride (1-18:0, 2-16:1) [cytoplasm]. diglyceride (1-18:0, 2-16:1) transport, mitochondrial membrane-cytoplasm, no gene assigned.
- diglyceride (1-18:1, 2-16:1) [mitochondrial membrane] ⇌ diglyceride (1-18:1, 2-16:1) [cytoplasm]. diglyceride (1-18:1, 2-16:1) transport, mitochondrial membrane-cytoplasm, no gene assigned.
- diglyceride (1-16:0, 2-18:1) [mitochondrial membrane] ⇌ diglyceride (1-16:0, 2-18:1) [cytoplasm]. diglyceride (1-16:0, 2-18:1) transport, mitochondrial membrane-cytoplasm, no gene assigned.
- diglyceride (1-16:1, 2-18:1) [mitochondrial membrane] ⇌ diglyceride (1-16:1, 2-18:1) [cytoplasm]. diglyceride (1-16:1, 2-18:1) transport, mitochondrial membrane-cytoplasm, no gene assigned.
- palmitate [mitochondrial membrane] ⇌ palmitate [cytoplasm]. palmitate transport, mitochondrial membrane-cytoplasm, no gene assigned.
- stearate [mitochondrial membrane] ⇌ stearate [cytoplasm]. stearate transport, mitochondrial membrane-cytoplasm, no gene assigned.
- phosphatidylglycerol backbone [mitochondrial membrane] → phosphatidylglycerol backbone [cytoplasm]. phosphatidylglycerol transport, no gene assigned. pseudo-reaction part of the SLIMEr formalism (PR #112); units in mg/gDWh
- cardiolipin backbone [mitochondrial membrane] → cardiolipin backbone [cytoplasm]. cardiolipin transport, no gene assigned. pseudo-reaction part of the SLIMEr formalism (PR #112); units in mg/gDWh